Generated by homology with MetaCyc database (JunGeng/Microbiota-D3): fatty acid biosynthesis initiation I
Organism: Clostridiales bacterium
3 reactions and 4 genes.

1. acetyl-CoA carboxyltransferase;acetyl-CoA carboxylase;acetyl-CoA carboxytransferase;acetyl/propionyl-coa carboxylase alpha chain;Biotin carboxylase;acetyl CoA carboxytransferase, EC 2.1.3.15
   acetyl-CoA + a [BCCP dimer]-N6-carboxybiotinyl-L-lysine => malonyl-CoA + a [BCCP dimer]-N6-biotinyl-L-lysine  (system)
   Genes: WP_008719700.1 or WP_025484724.1

2. malonyl CoA-acyl carrier protein transacylase;[acyl-carrier-protein] S-malonyltransferase;[acp] S-malonyltransferase;malonyl-CoA:ACP transacylase;[acyl-carrier protein] S-malonyltransferase;malonyl CoA-acyl carrier protein transacylase, mitochondrial;malonyl-CoA:[acyl-carrier protein] S-malonyltransferase, EC 2.3.1.86, 2.3.1.85, 2.3.1.39
   Acyl carrier protein + malonyl-CoA => CoA + Malonyl-acyl-carrierprotein-  (system)
   Genes: WP_008726617.1

3. acetoacyl-[acp] synthase;beta-ketoacyl-ACP synthase;beta-ketoacyl-[acp] synthase;beta-ketoacyl-[acyl-carrier-protein] synthase, EC 2.3.1.180
   acetyl-CoA + Malonyl-acyl-carrierprotein- + H+ => Acetoacetyl-ACP + CO2 + CoA  (system)
   Genes: WP_008726622.1